Exchange and demand reactions in Saccharomyces cerevisiae S288C
Subsystem of Results_151006_Aerobic_0.25_iMM904_NADcorrected_1127_FTHFLm_g_m_n_c (tlawrence3/Tasmanian-Devil), a genome-scale metabolic model of Saccharomyces cerevisiae S288C. It holds 49 reactions.

Boundary reactions, extracellular space, both ways: 1 3 beta D Glucan; 2_Hydroxybutyrate; 2_methylbutyraldehyde; 2 methyl 1 butanol; 2_methylpropanal; 2_phenylethanol; 3 Carboxy 3 hydroxy 4 methylpentanoate; 3_Methylbutanal; 4_Aminobutanoate; Acetate; Acetaldehyde; L_Alanine; L_Arginine; L_Asparagine; L_Aspartate; R R 2 3 Butanediol; Citrate; CO2; L_Cysteine; Deoxyadenosine; dTTP; Ergosterol; Ethanol; Formate; D_Fructose; Fumarate; D_Glucose; Glyoxylate; Glycine; Glycerol; L_Histidine; Hypoxanthine; Isoamyl_alcohol; isobutyl_alcohol; Indole 3 acetaldehyde; Indole 3 ethanol; D_Lactate; L_Lactate; L_Lysine; D_Mannose; Oxaloacetate; Ornithine; Phenylacetaldehyde; Adenosine 3 5 bisphosphate; L_Phenylalanine; L_Proline; Thymine; Trehalose; tetradecanoate n C140.